Path2Models BMID000000141979: Taurine and hypotaurine metabolism
Organism: Mycoplasma fermentans (strain M64)
2 reactions and 4 genes.
The model assigns no subsystems; reactions are grouped by the KEGG pathway of their KEGG reaction, so a group may be only a fragment of its pathway. Arrows are two-way because the pipeline did not curate directions.

1. acetyl-CoA:phosphate acetyltransferase, EC 2.3.1.8
   CoA + acetyl phosphate(2-) <-> acetyl-CoA(4-) + phosphate  (intracellular)
   Genes: MfeM64YM_0194 or MetaCyc_GH8M_204_MONOMER

2. ATP:acetate phosphotransferase, EC 2.7.2.1, 2.7.2.15
   acetyl phosphate(2-) + ADP <-> acetate + ATP  (intracellular)
   Genes: MfeM64YM_0193 or MetaCyc_GH8M_203_MONOMER

Genes: MfeM64YM_0194, MetaCyc_GH8M_204_MONOMER, MfeM64YM_0193, MetaCyc_GH8M_203_MONOMER